One subsystem of 211110.3 (emmamglass/PATHGENN), a genome-scale metabolic model of Streptococcus agalactiae NEM316: 18 reactions and 29 genes.
The model file names no subsystems; reactions are grouped by the subsystem or pathway that their identifiers have in BiGG, VMH, KEGG or MetaCyc, so a group may be only a fragment of its pathway.
Identifiers like san:gbs1100 are KEGG genes, often of other species, which seem to stand in for this genome's matching genes.

1. Phosphoglucomutase, EC 5.4.2.2, 5.4.2.7
   Ribose 1-phosphate <=> alpha-D-Ribose 5-phosphate  (cytosol)
   Genes: san:gbs1100 or sag:SAG1182 or stur:STURON_00823

2. Transketolase, EC 2.2.1.1
   D-Xylulose5-phosphate + alpha-D-Ribose 5-phosphate <=> Sedoheptulose7-phosphate + Glyceraldehyde3-phosphate  (cytosol)
   Genes: san:gbs0194 or san:gbs0268 or apv:Apar_0129 or san:gbs0195

3. D-Fructose 6-phosphate:D-glyceraldehyde-3-phosphate glycolaldehyde transferase, EC 2.2.1.1
   D-Xylulose5-phosphate + D-Erythrose4-phosphate <=> 6-O-phosphonato-beta-D-fructofuranose + Glyceraldehyde3-phosphate  (cytosol)
   Genes: san:gbs0194 or san:gbs0268 or apv:Apar_0129 or san:gbs0195

4. 2-Deoxy-D-Ribose-5-Phosphate Acetaldehyde-Lyase (D-Glyceraldehyde-3-Phosphate-Forming), EC 4.1.2.4
   deoxyribose-5-phosphate <=> Acetaldehyde + Glyceraldehyde3-phosphate  (cytosol)
   Genes: sag:SAG2070

5. 2-Dehydro-3-Deoxy-D-Gluconate-6-Phosphate D-Glyceraldehyde-3-Phosphate-Lyase, EC 4.1.2.-, 4.1.2.14
   2-Keto-3-deoxy-6-phosphogluconate <=> Pyruvate + Glyceraldehyde3-phosphate  (cytosol)
   Genes: sag:SAG1907 or san:gbs0673

6. Transaldolase, EC 2.2.1.2
   Glyceraldehyde3-phosphate + Sedoheptulose7-phosphate <=> D-fructose-6-phosphate + D-Erythrose4-phosphate  (cytosol)
   Genes: sda:GGS_0176 or sag:SAG1809

7. D-Arabino-Hex-3-Ulose-6-Phosphate Isomerase, EC 5.3.1.27
   D-arabino-6-Phospho-hex-3-ulose <=> 6-O-phosphonato-beta-D-fructofuranose  (cytosol)
   Genes: mst:Msp_0247

8. 2-Deoxy-D-ribose 1-phosphate 1,5-phosphomutase, EC 5.4.2.7
   deoxyribose-1-phosphate <=> deoxyribose-5-phosphate  (cytosol)
   Genes: sag:SAG1182

9. Deoxyribokinase, EC 2.7.1.15
   ADP + H+ + deoxyribose-5-phosphate <=> Thyminose + ATP  (cytosol)
   Genes: san:gbs0117 or mbj:KQ51_01759 or pvg:CRN77_11395 or thq:T2812B_09120

10. Ribokinase, EC 2.7.1.15
   D-Ribose + ATP <=> ADP + H+ + ribose-5-phosphate  (cytosol)
   Genes: san:gbs0117 or mbj:KQ51_01759 or pvg:CRN77_11395 or thq:T2812B_09120

11. 5-phosphoribose pyrophosphorylase, EC 2.7.6.1
   ATP + ribose-5-phosphate <=> AMP + H+ + PRPP  (cytosol)
   Genes: sag:SAG0018 or sag:SAG1097

12. 5-phosphoribose isomerase, EC 5.3.1.6
   ribose-5-phosphate <=> D-Ribulose5-phosphate  (cytosol)
   Genes: san:gbs1256 or sde:Sde_0612

13. Phosphogluconate Dehydrogenase (Decarboxylating), EC 1.1.1.351, 1.1.1.44
   NADP + 6-Phospho-D-gluconate <=> NADPH + CO2 + D-Ribulose5-phosphate  (cytosol)
   Genes: snu:SPNA45_01674

14. Erythrose-4-Phosphate Epimerase, EC 5.1.3.1
   D-Ribulose5-phosphate <=> D-Xylulose5-phosphate  (cytosol)
   Genes: san:gbs1819

15. D-Xylulose 5-Phosphate D-Glyceraldehyde-3-Phosphate-Lyase (Adding Phosphate; Acetyl-Phosphate-Forming), EC 4.1.2.22, 4.1.2.9
   Phosphate + D-Xylulose5-phosphate => H2O + Glyceraldehyde3-phosphate + Acetylphosphate  (cytosol)
   Genes: san:gbs1840

16. ATP:(R)-glycerate 2-phosphotransferase, EC 2.7.1.-, 2.7.1.165, 2.7.1.31
   Glycerate + ATP <=> 2-Phospho-D-glycerate + ADP + H+  (cytosol)
   Genes: caer:CSV91_07250 or sag:SAG0793

17. Gluconokinase, EC 2.7.1.12
   GLCN + ATP <=> 6-Phospho-D-gluconate + ADP + H+  (cytosol)
   Genes: sfc:Spiaf_2196

18. ATP:2-dehydro-3-deoxy-D-gluconate 6-phosphotransferase, EC 2.7.1.45
   ATP + 2-keto-3-deoxygluconate <=> 2-Dehydro-3-deoxy-D-galactonate 6-phosphate + ADP + H+  (cytosol)
   Genes: san:gbs0670 or sag:SAG1906

Genes: san:gbs1100, sag:SAG1182, stur:STURON_00823, san:gbs0194, san:gbs0268, apv:Apar_0129, san:gbs0195, sag:SAG0018, sag:SAG1097, sag:SAG2070, sag:SAG1907, san:gbs0673, san:gbs0117, mbj:KQ51_01759, pvg:CRN77_11395, thq:T2812B_09120, caer:CSV91_07250, sag:SAG0793, san:gbs1840, sfc:Spiaf_2196, san:gbs1256, sde:Sde_0612, snu:SPNA45_01674, san:gbs1819, sda:GGS_0176, sag:SAG1809, san:gbs0670, sag:SAG1906, mst:Msp_0247

Subsystem: Pentose phosphate pathway